Tyrosine metabolism in Staphylococcus aureus M1062
Subsystem of AGORA2 Staphylococcus aureus M1062, a genome-scale metabolic model of Staphylococcus aureus M1062, version 2.01. It holds 3 reactions and 4 genes.

reaction | equation | compartment | EC | gene rule | PMID
prephenate dehydrogenase | NAD+ + Prephenate -> 3-(4-hydroxyphenyl)pyruvate + CO2 + NADH | cytosol | 1.3.1.12 | 1169262.3.1244_15.peg | -
Tyrosine Transaminase | 2-Oxoglutarate + L-tyrosine <-> 3-(4-hydroxyphenyl)pyruvate + L-glutamate | cytosol | 2.6.1.1, 2.6.1.5, 2.6.1.57, 2.6.1.9 | 1169262.3.1880_21.peg or 1169262.3.645_17.peg | -
PrephenateNADP+ oxidoreductase(decarboxylating) | NADP+ + Prephenate -> 3-(4-hydroxyphenyl)pyruvate + CO2 + NADPH | cytosol | 1.3.1.13 | WUY_RS10235 | -